De Novo Triacylglycerol Biosynthesis TG(a-21:0/a-15:0/a-17:0) (SMP0038285, PW039189)

Organism: Homo sapiens
Category: Metabolic

Summary:
A triglyceride (TG, triacylglycerol, TAG, or triacylglyceride) is an ester derived from glycerol and three fatty acids. Triglycerides are the main constituents of body fat in humans and other animals, as well as vegetable fat. They are also present in the blood to enable the bidirectional transference of adipose fat and blood glucose from the liver, and are a major component of human skin oils. (Wikipedia) De novo biosynthesis of triglycerides is also known as the phosphatidic acid pathway, and it is mainly associated with the liver and adipose tissue. All membrane-localized enzymes are coloured dark green in the image. First, dihydroxyacetone phosphate (or glycerone phosphate) from glycolysis is used by the cytosolic enzyme glycerol-3-phosphate dehydrogenase [NAD(+)] to synthesize sn-glycerol 3-phosphate. Second, the mitochondrial outer membrane enzyme glycerol-3-phosphate acyltransferase esterifies an acyl-group to the sn-1 position of sn-glycerol 3-phosphate to form 1-acyl-sn-glycerol 3-phosphate (lysophosphatidic acid or LPA). The next three steps are localized to the endoplasmic reticulum membrane. The enzyme 1-acyl-sn-glycerol-3-phosphate acyltransferase converts LPA into phosphatidic acid (1,2-diacyl-sn-glycerol 3-phosphate) by esterifying an acyl-group to the sn-2 position of the glycerol backbone. Next, magnesium-dependent phosphatidate phosphatase catalyzes the conversion of phosphatidic acid into diacylglycerol. Last, the enzyme diacylglycerol O-acyltransferase synthesizes triacylglycerol from diacylglycerol and a fatty acyl-CoA.

Proteins:
Glycerol-3-phosphate acyltransferase 1, mitochondrial (GPAM, Q9HCL2); Glycerol-3-phosphate dehydrogenase [NAD(+)], cytoplasmic (GPD1, P21695); 1-acyl-sn-glycerol-3-phosphate acyltransferase alpha (AGPAT1, Q99943); Diacylglycerol O-acyltransferase 1 (DGAT1, O75907); Phosphatidate phosphatase LPIN1 (LPIN1, Q14693)

Metabolites:
Anteisoheneicosanoyl-CoA; Anteisoheptadecanoyl-CoA; Anteisopentadecanoyl-CoA; Coenzyme A; DG(a-21:0/a-15:0/0:0); Dihydroxyacetone phosphate; Glycerol 3-phosphate; Hydrogen Ion; LPA(a-21:0/0:0); NAD; NADH; PA(a-21:0/a-15:0); Phosphate; TG(a-21:0/a-15:0/a-17:0); Water

Steps:
1. NADH + Dihydroxyacetone phosphate + Hydrogen Ion => NAD + Glycerol 3-phosphate; enzyme: Glycerol-3-phosphate dehydrogenase [NAD(+)], cytoplasmic (GPD1)
2. Anteisoheneicosanoyl-CoA + Glycerol 3-phosphate => Coenzyme A + LPA(a-21:0/0:0); enzyme: Glycerol-3-phosphate acyltransferase 1, mitochondrial (GPAM)
3. Anteisopentadecanoyl-CoA + LPA(a-21:0/0:0) => Coenzyme A + PA(a-21:0/a-15:0); enzyme: 1-acyl-sn-glycerol-3-phosphate acyltransferase alpha (AGPAT1)
4. Water + PA(a-21:0/a-15:0) => DG(a-21:0/a-15:0/0:0) + Phosphate; enzyme: Phosphatidate phosphatase LPIN1 (LPIN1)
5. DG(a-21:0/a-15:0/0:0) + Anteisoheptadecanoyl-CoA => Coenzyme A + TG(a-21:0/a-15:0/a-17:0); enzyme: Diacylglycerol O-acyltransferase 1 (DGAT1)

Linked pathways:
Glycolysis via Dihydroxyacetone phosphate

References:
PMID 18238778, PMID 21873652, PMID 16214399, PMID 8944226, PMID 24549054, PMID 7772607, PMID 14702039, PMID 17974005